One subsystem of AGORA 1.03 Pediococcus pentosaceus ATCC 25745, a genome-scale metabolic model of Pediococcus pentosaceus ATCC 25745: 149 reactions and 115 genes.

- ATP + H2O -> ADP + H+ + phosphate in the cytosol. Demand for ATP, Cytosolic, encoded by g.647.peg.1742 or g.647.peg.446.
- -> DNA replication in the cytosol. DNA replication, encoded by unknown gene and g.647.peg.868 and g.647.peg.1193 and g.647.peg.113 and g.647.peg.984 and unknown gene and g.647.peg.268 and g.647.peg.1240 and g.647.peg.1723 and g.647.peg.1185 and g.647.peg.917 and g.647.peg.173 and g.647.peg.219 and g.647.peg.1341 and g.647.peg.808 and g.647.peg.1393 and g.647.peg.961 and g.647.peg.1480 and g.647.peg.63 and g.647.peg.1322 and g.647.peg.29 and (g.647.peg.1727 or g.647.peg.1284 or g.647.peg.1679) and g.647.peg.750.
- -> Protein biosynthesis in the cytosol. Protein biosynthesis, encoded by unknown gene and g.647.peg.177 and g.647.peg.264 and g.647.peg.38 and g.647.peg.51 and g.647.peg.1407 and g.647.peg.212 and g.647.peg.167 and g.647.peg.982 and g.647.peg.46 and g.647.peg.574 and g.647.peg.876 and g.647.peg.1608 and g.647.peg.37 and g.647.peg.913 and g.647.peg.72 and g.647.peg.442 and g.647.peg.654 and g.647.peg.973 and g.647.peg.1148 and g.647.peg.1104 and g.647.peg.1111 and g.647.peg.855 and g.647.peg.895 and g.647.peg.181 and g.647.peg.1228 and g.647.peg.877 and g.647.peg.27 and g.647.peg.101 and g.647.peg.490 and g.647.peg.829 and g.647.peg.383 and g.647.peg.294 and g.647.peg.62 and g.647.peg.254 and g.647.peg.865 and g.647.peg.745 and g.647.peg.785 and g.647.peg.1079 and g.647.peg.139 and g.647.peg.570 and g.647.peg.796 and g.647.peg.368 and g.647.peg.111 and g.647.peg.152 and g.647.peg.1703 and g.647.peg.483 and g.647.peg.1106 and g.647.peg.32 and (g.647.peg.741 or g.647.peg.371) and g.647.peg.763 and g.647.peg.169 and g.647.peg.1713 and g.647.peg.985 and g.647.peg.593 and g.647.peg.1582 and g.647.peg.622 and g.647.peg.400 and g.647.peg.948 and g.647.peg.1736 and g.647.peg.283 and g.647.peg.851 and (g.647.peg.1015 or g.647.peg.944) and g.647.peg.830 and g.647.peg.1275 and g.647.peg.588 and g.647.peg.204 and g.647.peg.768 and g.647.peg.54 and g.647.peg.1216 and g.647.peg.1219 and g.647.peg.979 and g.647.peg.1330 and g.647.peg.1211 and g.647.peg.381 and g.647.peg.1626 and g.647.peg.965.
- -> RNA transcription in the cytosol. RNA transcription, encoded by unknown gene and g.647.peg.471 and g.647.peg.804 and g.647.peg.265 and g.647.peg.874 and g.647.peg.1462 and g.647.peg.783 and g.647.peg.84 and g.647.peg.428 and g.647.peg.1087 and g.647.peg.643 and g.647.peg.869 and g.647.peg.1044.
Boundary reactions, cytosol, leaves the system: 4-Hydroxy-benzyl alcohol; 5-Methylthio-D-ribose; Hydroquinone; L-homocysteine.
Boundary reactions, cytosol, both ways: 4,5-dihydroxy-2,3-pentanedione; Produced biomass; Peptidoglycan polymer (n-1 subunits).
Boundary reactions, extracellular space, both ways: Propane-1,3-diol; meso-2,6-Diaminoheptanedioate; 2-Demethylmenaquinone 8; 2-Oxobutanoate; 4-hydroxybenzoate; acetate; acetaldehyde; N-acetyl-D-glucosamine; (R)-Acetoin; Adenine; 2-Oxoglutarate; D-alanine; L-alanine; L-alanyl-L-aspartate; L-alanyl-L-glutamine; L-alanyl-L-glutamate; L-alanylglycine; L-alanyl-L-histidine; L-alanyl-L-leucine; L-alanyl-L-threonine; Allantoin; L-arabinose; Arbutin; L-argininium(1+); L-asparagine; L-aspartate(1-); Biotin; calcium(2+); Cadmium; cellobiose; L-cysteinylglycine; Choline; Choline sulfate; Chloride; carbon dioxide; Co2+; L-Carnitine; cytosine; Cu2+; L-cysteine; Cytidine; 2-deoxyadenosine; Dextrin; Deoxyguanosine; Diacetyl; 2-deoxy-D-ribose; ethanol; Fe2+; Fe3+; Folate; Formate; D-Fructose; D-Galactose; D-Galactonate; galactitol; D-Glucosamine; glycolaldehyde; D-glucose; D-gluconate; L-glutamine; L-glutamate(1-); Glycine; Glycyl-L-asparagine; Glycyl-L-aspartate; glycine betaine; Glycerol; Gly-Cys; Glycyl-L-glutamine; Glycyl-L-glutamate; Glycylleucine; Glycyl-L-methionine; Glycylphenylalanine; Glycylproline; Glycyl-L-tyrosine; Guanine; proton; Water; Hg2+; L-histidine; Hypoxanthine; L-isoleucine; potassium; (R)-lactate; Lactose; L-leucine; L-lysinium(1+); (S)-malate(2-); Maltose; D-Mannose; mannotriose (beta-1,4); D-Methionine; L-methionine; L-methionyl-L-alanine; L-methionine-R-sulfoxide; L-Methionine Sulfoxide; magnesium; Mn2+; D-Mannitol; Menaquinone 8; Sodium; Nicotinate; Ammonium; nickel; O2; octadecenoate (n-C18:1); Ornithine; Lead; L-phenylalanine; Protoheme; hydrogenphosphate; (R)-Pantothenate; propionate; L-proline; Ubiquinone-8; D-ribose; Riboflavin; Salicin; D-glucitol; D-serine; L-serine; Siroheme; sulfate; Spermidine; Stachyose; Succinate; Sucrose; Thiamin; L-threonine; Thymidine; Trehalose; L-tryptophan; L-tyrosine; uracil; Uridine; L-valine; Xanthine; aldehydo-D-xylose; Zinc.

Subsystem: Exchange/demand reaction